One subsystem of blankName (saracardoso/Metabolic_Models), a genome-scale metabolic model of Homo sapiens: 13 reactions and 29 genes.

1. MAR04537, EC 1.14.16.4
   O2 + tetrahydrobiopterin + tryptophan => 4alpha-hydroxytetrahydrobiopterin + 5-hydroxy-L-tryptophan  (cytosol)
   Genes: TPH1 or TPH2

2. MAR04545, EC 4.1.1.28
   5-hydroxy-L-tryptophan + H+ => CO2 + serotonin  (cytosol)
   Genes: DDC
   Evidence: PMID 11513473

3. MAR04546, EC 2.3.1.87
   acetyl-CoA + serotonin => CoA + H+ + N-acetyl-serotonin  (cytosol)
   Genes: AANAT

4. MAR04547, EC 2.1.1.4
   N-acetyl-serotonin + SAM => H+ + melatonin + SAH  (cytosol)
   Genes: ASMT

5. MAR04548, EC 1.14.14.1
   6-hydroxymelatonin + H+ <=> hydroxide + melatonin  (cytosol)
   Genes: CYP1B1 or CYP1A1 or CYP1A2
   Evidence: PMID 12044950

6. MAR04552
   hydroxide + melatonin => melatonin radical  (cytosol)
   Evidence: PMID 12044950 Closed in the default model.

7. MAR04550, EC 1.13.11.52
   melatonin + O2 => formyl-N-acetyl-5-methoxykynurenamine  (cytosol)
   Genes: IDO1 or IDO2
   Evidence: PMID 12044950, 12044950 Closed in the default model.

8. MAR04558, EC 1.4.3.4
   H2O + O2 + serotonin => 5-hydroxyindoleacetaldehyde + H+ + H2O2 + NH3  (cytosol)
   Genes: MAOB or MAOA

9. MAR04559, EC 1.2.1.3
   5-hydroxyindoleacetaldehyde + H2O + NAD+ => 5-hydroxyindoleacetate + 2 H+ + NADH  (cytosol)
   Genes: ALDH3A2 or ALDH2 or ALDH1B1 or ALDH9A1 or ALDH7A1
   Evidence: PMID 8155713, 8605195

10. MAR04560, EC 1.2.3.1
   5-hydroxyindoleacetaldehyde + H2O + O2 => 5-hydroxyindoleacetate + H+ + H2O2  (cytosol)
   Genes: AOX1
   Evidence: PMID 11569919, 16143537 Closed in the default model.

11. MAR04561, EC 1.1.1.1
   5-hydroxyindoleacetaldehyde + H+ + NADPH <=> 5-hydroxytryptophol + NADP+  (cytosol)
   Genes: ADHFE1 or ADH6 or ADH1A or ADH7 or ADH1B or ADH5 or ADH4 or ADH1C
   Evidence: PMID 10336614, 10336614, 10336614

12. MAR04563, EC 2.1.1.6
   5-hydroxytryptophol + SAM => 5-methoxytryptophol + H+ + SAH  (cytosol)
   Genes: COMT or LRRC51 or TOMT
   Evidence: PMID 7743212, 11821057

13. MAR04553
   cyclic-3-hydroxymelatonin + H2O => hydroxide + melatonin radical  (cytosol)
   Evidence: PMID 12044950 Closed in the default model.

Genes: TPH1, TPH2, DDC, AANAT, ASMT, CYP1B1, CYP1A1, CYP1A2, IDO1, IDO2, MAOB, MAOA, ALDH3A2, ALDH2, ALDH1B1, ALDH9A1, ALDH7A1, AOX1, ADHFE1, ADH6, ADH1A, ADH7, ADH1B, ADH5, ADH4, ADH1C, COMT, LRRC51, TOMT

Subsystem: Serotonin and melatonin biosynthesis